Urea cycle and metabolism of amino groups in Chlamydomonas reinhardtii
Subsystem of model_merged_ori (HerbertYao/algal-pcFBA), a genome-scale metabolic model of Chlamydomonas reinhardtii. It holds 9 reactions and 7 genes.

1. ornithine carbamoyltransferase (OCT), EC 2.1.3.3
   Carbamoyl phosphate [cytosol] + L-Ornithine [cytosol] + 4.2735 enzyme_OCT <=> L-Citrulline [cytosol] + Phosphate [cytosol] + 4.2735 enzyme_OCT_rev
   Genes: Cre12.g489700

2. argininosuccinate synthase (ARGSS), EC 6.3.4.5
   L-Aspartate [cytosol] + ATP [cytosol] + L-Citrulline [cytosol] + 4.2735 enzyme_ARGSS => AMP [cytosol] + N(omega)-(L-Arginino)succinate [cytosol] + 2 H+ [cytosol] + Diphosphate [cytosol] + 4.2735 enzyme_ARGSS_rev
   Genes: Cre09.g416050

3. argininosuccinate lyase (ARGSL), EC 4.3.2.1
   N(omega)-(L-Arginino)succinate [cytosol] + 4.2735 enzyme_ARGSL <=> L-Arginine [cytosol] + Fumarate [cytosol] + 4.2735 enzyme_ARGSL_rev
   Genes: Cre01.g021251

4. ornithine carbamoyltransferase, mitochondrial (OCTm), EC 2.1.3.3
   Carbamoyl phosphate [mitochondria] + L-Ornithine [mitochondria] + 4.2735 enzyme_OCTm <=> L-Citrulline [mitochondria] + Phosphate [mitochondria] + 4.2735 enzyme_OCTm_rev
   Genes: Cre12.g489700

5. glutamate 5-kinase (GLU5K), EC 2.7.2.11
   ATP [cytosol] + L-Glutamate [cytosol] + 4.2735 enzyme_GLU5K => ADP [cytosol] + L-Glutamate 5-phosphate [cytosol] + 4.2735 enzyme_GLU5K_rev
   Genes: Cre17.g705850

6. S-adenosyl-L-methionine carboxy-lyase (AMCL)
   S-Adenosyl-L-methionine [cytosol] + H+ [cytosol] + 4.2735 enzyme_AMCL => S-Adenosylmethioninamine [cytosol] + CO2 [cytosol] + 4.2735 enzyme_AMCL_rev
   Genes: Cre03.g205900

7. S-adenosylmethioninamine:putrescine 3-aminopropyltransferase (APAPT)
   S-Adenosylmethioninamine [cytosol] + Putrescine [cytosol] + 4.2735 enzyme_APAPT => 5-Methylthioadenosine [cytosol] + H+ [cytosol] + Spermidine [cytosol] + 4.2735 enzyme_APAPT_rev
   Genes: Cre12.g558450

8. methylthioadenosine nucleosidase - adenosylhomocysteine nucleosidase (MTAN), EC 3.2.2.16, 3.2.2.9
   5-Methylthioadenosine [cytosol] + H2O [cytosol] + 4.2735 enzyme_MTAN => 5-Methylthio-D-ribose [cytosol] + Adenine [cytosol] + 4.2735 enzyme_MTAN_rev
   Genes: Cre03.g162550

9. S-adenosylmethioninamine:putrescine 3-aminopropyltransferase, mitochondria (APAPTm), EC 2.5.1.16
   S-Adenosylmethioninamine [mitochondria] + Putrescine [mitochondria] + 4.2735 enzyme_APAPTm => 5-Methylthioadenosine [mitochondria] + H+ [mitochondria] + Spermidine [mitochondria] + 4.2735 enzyme_APAPTm_rev
   Genes: Cre12.g558450